Leptospira_interrogans_serovar_Copenhageni_str._Fiocruz_L1-130_SEED_model (yw595/SEED): Glutamine, Glutamate, Aspartate and Asparagine Biosynthesis
Organism: Leptospira interrogans serovar Copenhageni
4 reactions and 6 genes.

- ATP + NH3 + L-Glutamate → ADP + Phosphate + L-Glutamine + H+ in the cytosol. L-Glutamate:ammonia ligase (ADP-forming) (EC 6.3.1.2), encoded by peg.2339.
- 2 L-Glutamate + 2 Oxidizedferredoxin ⇌ 2-Oxoglutarate + L-Glutamine + 2 H+ + 2 Reducedferredoxin in the cytosol. L-Glutamate:ferredoxin oxidoreductase (transaminating) (EC 1.4.7.1), encoded by peg.3609.
- 2-Oxoglutarate + L-Aspartate ⇌ L-Glutamate + Oxaloacetate in the cytosol. L-Aspartate:2-oxoglutarate aminotransferase (EC 2.6.1.1), encoded by (peg.1008) or (peg.1742) or (peg.2064).
- L-Glutamate ⇌ D-Glutamate in the cytosol. L-Glutamate racemase (EC 5.1.1.3), encoded by peg.1009.

Genes: peg.2339, peg.1009, peg.1008, peg.1742, peg.2064, peg.3609